Lysine degradation - Mesorhizobium sp. AaZ16
KEGG pathway meaa00310
Organism: Mesorhizobium sp. AaZ16 (Prokaryotes > Bacteria > Alphaproteobacteria > Mesorhizobium)
Projected from a reference pathway through KEGG orthologs, so not all of it need apply to this organism.
Class: Metabolism > Amino acid metabolism

Lysine degradation, bacteria, L-lysine => glutarate => succinate/acetyl-CoA (module M00957, partly present)
1. L-Lysine => 5-Aminopentanamide. Reaction R00449. No gene is listed for this step.
2. 5-Aminopentanamide => 5-Aminopentanoate. Reaction R02273. No gene is listed for this step.
3. 5-Aminopentanoate <=> 5-Oxopentanoate. 5-Aminopentanoate + 2-Oxoglutarate <=> 5-Oxopentanoate + L-Glutamate (R02274, EC 2.6.1.48). Catalysed by 4-aminobutyrate aminotransferase / (S)-3-amino-2-methylpropionate transaminase / 5-aminovalerate transaminase: gabT (ACG873_20015).
4. 5-Oxopentanoate <=> Glutarate. 5-Oxopentanoate + NAD+ + H2O <=> Glutarate + NADH + H+ (R02401, EC 1.2.1.20). Catalysed by succinate-semialdehyde dehydrogenase / glutarate-semialdehyde dehydrogenase: ACG873_03530, ACG873_14105, ACG873_17260, ACG873_32350.
5. Glutarate + 2-Oxoglutarate => (S)-2-Hydroxyglutarate + Succinate. Reaction R12216. No gene is listed for this step.
6. (S)-2-Hydroxyglutarate => 2-Oxoglutarate. Reaction R12217. No gene is listed for this step.
7. From the product of step 4: Glutarate => Glutaryl-CoA. Glutarate + Succinyl-CoA <=> Glutaryl-CoA + Succinate (R13035, EC 2.8.3.-). Catalysed by glutaryl-CoA transferase: ACG873_15925.
8. Glutaryl-CoA => Crotonoyl-CoA. Glutaryl-CoA + Electron-transferring flavoprotein <=> Crotonoyl-CoA + Reduced electron-transferring flavoprotein + CO2 (R02488, EC 1.3.8.6). Catalysed by glutaryl-CoA dehydrogenase: ACG873_07665.
9. Crotonoyl-CoA => (S)-3-Hydroxybutanoyl-CoA. (S)-3-Hydroxybutanoyl-CoA <=> Crotonoyl-CoA + H2O (R03026, EC 4.2.1.17). Catalysed by enoyl-CoA hydratase: ACG873_28120; 3-hydroxyacyl-CoA dehydrogenase / enoyl-CoA hydratase / 3-hydroxybutyryl-CoA epimerase: ACG873_16870, ACG873_29530.
10. (S)-3-Hydroxybutanoyl-CoA <=> Acetoacetyl-CoA. (S)-3-Hydroxybutanoyl-CoA + NAD+ <=> Acetoacetyl-CoA + NADH + H+ (R01975, EC 1.1.1.35). Catalysed by 3-hydroxyacyl-CoA dehydrogenase / enoyl-CoA hydratase / 3-hydroxybutyryl-CoA epimerase: ACG873_16870, ACG873_29530.
11. Acetoacetyl-CoA => Acetyl-CoA. 2 Acetyl-CoA <=> CoA + Acetoacetyl-CoA (R00238, EC 2.3.1.9). Catalysed by acetyl-CoA C-acetyltransferase: ACG873_05685, ACG873_07950, ACG873_22170, ACG873_29525.

Further reactions
L-2-Aminoadipate 6-semialdehyde <=> L-2-Aminoadipate (R13037). Catalysed by L-aminoadipate-semialdehyde dehydrogenase: ACG873_11625.
[Dihydrolipoyllysine-residue succinyltransferase] S-glutaryldihydrolipoyllysine => Glutaryl-CoA. Glutaryl-CoA + Enzyme N6-(dihydrolipoyl)lysine <=> CoA + [Dihydrolipoyllysine-residue succinyltransferase] S-glutaryldihydrolipoyllysine (R02571, EC 2.3.1.61). Catalysed by 2-oxoglutarate dehydrogenase E2 component (dihydrolipoamide succinyltransferase): odhB (ACG873_23675).
Enzyme N6-(dihydrolipoyl)lysine => Enzyme N6-(lipoyl)lysine. Enzyme N6-(dihydrolipoyl)lysine + NAD+ <=> Enzyme N6-(lipoyl)lysine + NADH + H+ (R07618, EC 1.8.1.4). Catalysed by dihydrolipoyl dehydrogenase: lpdA (ACG873_10780), lpdA (ACG873_23660).
5-Aminopentanal => 5-Aminopentanoate. 5-Aminopentanal + NAD+ + H2O <=> 5-Aminopentanoate + NADH + H+ (R12215, EC 1.2.1.19). Catalysed by aminobutyraldehyde dehydrogenase: ACG873_29255.
D-Lysine <=> 6-Amino-2-oxohexanoate. D-Lysine + 2-Oxo acid <=> 6-Amino-2-oxohexanoate + D-Amino acid (R02851, EC 2.6.1.21). Catalysed by D-alanine transaminase: ACG873_10850.
4-Trimethylammoniobutanal => 4-Trimethylammoniobutanoate. 4-Trimethylammoniobutanal + NAD+ + H2O <=> 4-Trimethylammoniobutanoate + NADH + H+ (R03283, EC 1.2.1.3). Catalysed by aldehyde dehydrogenase (NAD+): ACG873_16120, ACG873_17180, ACG873_21075, ACG873_30570.
